Path2Models BMID000000140359: Glucosinolate biosynthesis
Organism: Clostridium botulinum (strain Hall / ATCC 3502 / NCTC 13319 / Type A)
3 reactions and 2 genes.
The model assigns no subsystems; reactions are grouped by the KEGG pathway of their KEGG reaction, so a group may be only a fragment of its pathway. Arrows are two-way because the pipeline did not curate directions.

1. L-Valine:2-oxoglutarate aminotransferase, EC 2.6.1.42, 2.6.1.6
   3-methyl-2-oxobutanoate + L-glutamate ⇌ L-valine zwitterion + 2-oxoglutarate  (intracellular)
   Genes: CLC_2630 or MetaCyc_GIWX_2594_MONOMER

2. L-Isoleucine:2-oxoglutarate aminotransferase, EC 2.6.1.42, 2.6.1.67
   2-oxoglutarate + L-isoleucine zwitterion ⇌ (S)-3-methyl-2-oxovalerate + L-glutamate  (intracellular)
   Genes: CLC_2630 or MetaCyc_GIWX_2594_MONOMER

3. L-Leucine:2-oxoglutarate aminotransferase, EC 2.6.1.42, 2.6.1.6, 2.6.1.67
   4-methyl-2-oxopentanoate + L-glutamate ⇌ L-leucine zwitterion + 2-oxoglutarate  (intracellular)
   Genes: CLC_2630 or MetaCyc_GIWX_2594_MONOMER